One subsystem of GCA_000742135.1 (dienerlab/2026_strain_course), a genome-scale metabolic model of an organism or community that the file does not name: 5 reactions and 6 genes.

1. glutamine racemase, EC 5.1.1.10, 5.1.1.1
   L-Glutamine ⇌ D-Glutamine  (cytosol)
   Genes: KN046818_1_1962 or KN046818_1_2677 or KN046818_1_302 or KN046818_1_3131 or KN046818_1_3339 or KN046818_1_4173

2. serine racemase, EC 5.1.1.10, 5.1.1.1
   L-Serine ⇌ D-Serine  (cytosol)
   Genes: KN046818_1_1962 or KN046818_1_2677 or KN046818_1_302 or KN046818_1_3131 or KN046818_1_3339 or KN046818_1_4173

3. ornithine racemase, EC 5.1.1.10, 5.1.1.1
   Ornithine ⇌ D-Ornithine  (cytosol)
   Genes: KN046818_1_1962 or KN046818_1_2677 or KN046818_1_302 or KN046818_1_3131 or KN046818_1_3339 or KN046818_1_4173

4. 2-Amino-3-mercaptopropionic acid racemase, EC 5.1.1.10, 5.1.1.1
   L-Cysteine ⇌ D-Cysteine  (cytosol)
   Genes: KN046818_1_1962 or KN046818_1_2677 or KN046818_1_302 or KN046818_1_3131 or KN046818_1_3339 or KN046818_1_4173

5. amino-acid racemase, EC 5.1.1.10, 5.1.1.1
   L-Amino acid ⇌ D-Amino acid  (cytosol)
   Genes: KN046818_1_1962 or KN046818_1_2677 or KN046818_1_302 or KN046818_1_3131 or KN046818_1_3339 or KN046818_1_4173

Subsystem: staphylopine biosynthesis